One subsystem of SRR9206104.asm1 (Gibbons-Lab/2021_microbiome_course_data), a genome-scale metabolic model of an organism or community that the file does not name: 43 reactions and 30 genes.
The model file names no subsystems; reactions are grouped by the subsystem or pathway that their identifiers have in BiGG, VMH, KEGG or MetaCyc, so a group may be only a fragment of its pathway.

1. L arabinitol transport via passive diffusion
   L Arabinitol [extracellular space] <=> L Arabinitol [cytosol]

2. Acetaldehyde reversible transport
   Acetaldehyde [extracellular space] <=> Acetaldehyde [cytosol]
   Genes: none (spontaneous)

3. Transport of N-Acetyl-L-Glutamate, Diffusion
   N-Acetyl-L-glutamate [cytosol] <=> N-Acetyl-L-glutamate [extracellular space]

4. L alanine reversible transport via proton symport
   L-Alanine [extracellular space] + H+ [extracellular space] => L-Alanine [cytosol] + H+ [cytosol]
   Genes: k141_1084_100

5. Alanine-Sodium symporter
   L-Alanine [extracellular space] + Sodium [extracellular space] => L-Alanine [cytosol] + Sodium [cytosol]
   Genes: k141_1084_100 or k141_603_172 or k141_852_410

6. L arganine reversible transport via proton symport
   L-Arginine [extracellular space] + H+ [extracellular space] => L-Arginine [cytosol] + H+ [cytosol]
   Genes: k141_603_172

7. ARGtiDF
   L-Arginine [extracellular space] <=> L-Arginine [cytosol]
   Genes: k141_603_172

8. L-asparagine transport in via sodium symport
   L-Asparagine [extracellular space] + Sodium [extracellular space] => L-Asparagine [cytosol] + Sodium [cytosol]
   Genes: k141_852_410

9. Benzoate transport (diffusion)
   Benzoate [extracellular space] <=> Benzoate [cytosol]
   Genes: none (spontaneous)

10. CAATPS
   ATP [cytosol] + 2 Calcium [cytosol] + H2O [cytosol] => ADP [cytosol] + 2 Calcium [extracellular space] + H+ [extracellular space] + Phosphate [cytosol]
   Genes: k141_477_15

11. CO2 transporter via diffusion
   CO2 [extracellular space] <=> CO2 [cytosol]
   Genes: none (spontaneous)

12. Deoxyribose transport via ABC system
   ATP [cytosol] + Deoxyribose [extracellular space] + H2O [cytosol] => ADP [cytosol] + Deoxyribose [cytosol] + H+ [cytosol] + Phosphate [cytosol]
   Genes: k141_852_249

13. D lactate transport via proton symport
   H+ [extracellular space] + D-Lactate [extracellular space] => H+ [cytosol] + D-Lactate [cytosol]
   Genes: k141_747_94

14. Iron  II  transport
   Fe2+ [extracellular space] => Fe2+ [cytosol]
   Genes: k141_1084_93 or k141_325_38 or k141_466_106 or k141_824_74 or k141_852_262

15. Glycoaldehydye reversible transport
   Glycolaldehyde [extracellular space] <=> Glycolaldehyde [cytosol]

16. D-glucose transport in via proton symport
   D-Glucose [extracellular space] + H+ [extracellular space] => D-Glucose [cytosol] + H+ [cytosol]
   Genes: k141_1085_228 or k141_398_4

17. Glycolate transport via diffusion
   Glycolate [extracellular space] <=> Glycolate [cytosol]

18. Glycolate transport via proton symport, reversible
   Glycolate [extracellular space] + H+ [extracellular space] => Glycolate [cytosol] + H+ [cytosol]
   Genes: k141_747_94

19. Glycerol transport via channel
   Glycerol [cytosol] <=> Glycerol [extracellular space]
   Genes: k141_852_66

20. Glycine reversible transport via proton symport
   Glycine [extracellular space] + H+ [extracellular space] => Glycine [cytosol] + H+ [cytosol]
   Genes: k141_1084_100

21. Glycine transport via sodium symport
   Glycine [extracellular space] + Sodium [extracellular space] => Glycine [cytosol] + Sodium [cytosol]
   Genes: k141_852_410

22. Guanine transport
   Guanine [extracellular space] <=> Guanine [cytosol]
   Genes: k141_1085_567

23. H2O transport via diffusion
   H2O [extracellular space] <=> H2O [cytosol]
   Genes: k141_1085_228 or k141_852_66 (can also be spontaneous)

24. Potassium reversible transport  via proton symport
   H+ [extracellular space] + Potassium [extracellular space] => H+ [cytosol] + Potassium [cytosol]
   Genes: k141_747_102 or k141_824_53

25. Lactose transport via proton symport
   H+ [extracellular space] + Lactose [extracellular space] => H+ [cytosol] + Lactose [cytosol]

26. LYStiDF
   L-Lysine [extracellular space] <=> L-Lysine [cytosol]
   Genes: k141_603_172

27. L lactate reversible transport via proton symport
   H+ [extracellular space] + L-Lactate [extracellular space] => H+ [cytosol] + L-Lactate [cytosol]
   Genes: k141_747_94

28. D mannose transport in via proton symport
   H+ [extracellular space] + D-Mannose [extracellular space] => H+ [cytosol] + D-Mannose [cytosol]
   Genes: k141_1085_424 or k141_325_7 or k141_477_52 or k141_850_292

29. Sodium proton antiporter  HNA is 11
   H+ [extracellular space] + Sodium [cytosol] => H+ [cytosol] + Sodium [extracellular space]
   Genes: k141_1085_665 or k141_466_113 or k141_805_75 or k141_824_107

30. Nicotinamide acid uptake
   Nicotinamide [extracellular space] <=> Nicotinamide [cytosol]

31. NO transport (diffusion)
   Nitric oxide [extracellular space] <=> Nitric oxide [cytosol]

32. Octadecenoate  n C181  transport in via uniport
   Octadecenoate (n-C18:1) [extracellular space] <=> Octadecenoate (n-C18:1) [cytosol]

33. Phenylacetaldehyde transport  extracellular
   Phenylacetaldehyde [cytosol] <=> Phenylacetaldehyde [extracellular space]

34. Heme transport
   Protoheme [extracellular space] <=> Protoheme [cytosol]

35. L proline reversible transport via proton symport
   H+ [extracellular space] + L-Proline [extracellular space] => H+ [cytosol] + L-Proline [cytosol]
   Genes: k141_850_145

36. Spermidine transport in via proton antiport
   H+ [extracellular space] + Spermidine [cytosol] => H+ [cytosol] + Spermidine [extracellular space]

37. Succinate transport via proton symport
   H+ [extracellular space] + Succinate [extracellular space] => H+ [cytosol] + Succinate [cytosol]
   Genes: k141_172_86

38. Thymine reversible transport via facilated diffusion
   Thymine [extracellular space] <=> Thymine [cytosol]
   Genes: k141_1085_567

39. Uracil transport via facilated diffusion
   Uracil [extracellular space] <=> Uracil [cytosol]
   Genes: k141_1085_313 or k141_1085_567

40. Urea transport via facilitate diffusion
   Urea [extracellular space] <=> Urea [cytosol]
   Genes: k141_580_103 or k141_852_66

41. D xylose reversible transport
   D-Xylose [extracellular space] <=> D-Xylose [cytosol]
   Genes: k141_1085_424 or k141_805_86

42. Ornithine transport via diffusion
   Ornithine [extracellular space] <=> Ornithine [cytosol]
   Genes: k141_603_172

43. Putrescine/ornithine antiporter
   Ornithine [cytosol] + Putrescine [extracellular space] <=> Ornithine [extracellular space] + Putrescine [cytosol]

Subsystem: Transport, extracellular